One subsystem of EMBL GEMs Streptococcus parasanguinis ATCC 15912, a genome-scale metabolic model of Streptococcus parasanguinis ATCC 15912: 6 reactions and 6 genes.
The model file names no subsystems; reactions are grouped by the subsystem or pathway that their identifiers have in BiGG, VMH, KEGG or MetaCyc, so a group may be only a fragment of its pathway.

1. Alanine racemase, EC 5.1.1.1
   L-Alanine <-> D-Alanine  (cytosol)
   Genes: alr [WP_013904077_1]

2. L-alanine transaminase, EC 2.6.1.2
   2-Oxoglutarate + L-Alanine <-> L-Glutamate + Pyruvate  (cytosol)
   Genes: HMPREF0833_RS05400 [WP_013904074_1]

3. Aspartate transaminase, EC 2.6.1.1
   2-Oxoglutarate + L-Aspartate <-> L-Glutamate + Oxaloacetate  (cytosol)
   Genes: HMPREF0833_RS03215 [WP_013903683_1]

4. L-asparaginase, EC 3.5.1.38
   L-Asparagine + H2O -> L-Aspartate + Ammonium  (cytosol)
   Genes: HMPREF0833_RS05415 [WP_003008546_1]

5. Asparagine synthase (glutamine-hydrolysing), EC 6.3.5.4
   L-Aspartate + ATP + L-Glutamine + H2O -> AMP + L-Asparagine + L-Glutamate + H+ + Diphosphate  (cytosol)
   Genes: purF [WP_013904388_1]

6. Asparagine synthetase, EC 6.3.1.1
   L-Aspartate + ATP + Ammonium -> AMP + L-Asparagine + H+ + Diphosphate  (cytosol)
   Genes: asnA [WP_003014342_1]

Subsystem: Alanine and Aspartate Metabolism